One subsystem of ModelinRefCondition_hgbam_c (bgoli/cbmpy-dev), a genome-scale metabolic model of an organism or community that the file does not name: 3 reactions.
The model file names no subsystems; reactions are grouped by the subsystem or pathway that their identifiers have in BiGG, VMH, KEGG or MetaCyc, so a group may be only a fragment of its pathway.

reaction | equation | compartment | EC | gene rule | PMID
2C-methyl-D-erythritol 2,4 cyclodiphosphate dehydratase | NADPH + 2-C-methyl-D-erythritol 2,4-cyclodiphosphate => H2O + NADP+ + 1-hydroxy-2-methyl-2-(E)-butenyl 4-diphosphate | cytosol | - | - | -
1-hydroxy-2-methyl-2-(E)-butenyl 4-diphosphate reductase (ipdp) | H+ + NADPH + 1-hydroxy-2-methyl-2-(E)-butenyl 4-diphosphate => H2O + NADP+ + Isopentenyl diphosphate | cytosol | 1.17.1.2 | - | -
1-hydroxy-2-methyl-2-(E)-butenyl 4-diphosphate reductase (dmpp) | H+ + NADPH + 1-hydroxy-2-methyl-2-(E)-butenyl 4-diphosphate => H2O + NADP+ + Dimethylallyl diphosphate | cytosol | 1.17.1.2 | - | -

Subsystem: Terpenoid backbone biosynthesis